AGORA2 Escherichia coli KTE45: Terpenoid backbone biosynthesis
Organism: Escherichia coli KTE45
20 reactions and 17 genes.

1. 1-deoxy-D-xylulose 5-phosphate synthase, EC 4.1.3.37
   Glyceraldehyde 3-phosphate + H+ + Pyruvate -> CO2 + 1-deoxy-D-xylulose 5-phosphate  (cytosol)
   Genes: 1169362.3.1000.peg

2. 1-deoxy-D-xylulose reductoisomerase, reversible, EC 1.1.1.267
   1-deoxy-D-xylulose 5-phosphate + H+ + NADPH <-> 2-C-methyl-D-erythritol 4-phosphate + NADP+  (cytosol)
   Genes: WGK_RS19060 or WP_000811913.1

3. 2-C-methyl-D-erythritol 4-phosphate cytidylyltransferase, EC 2.7.7.60
   2-C-methyl-D-erythritol 4-phosphate + CTP + H+ -> 4-(cytidine 5-diphospho)-2-C-methyl-D-erythritol + Diphosphate  (cytosol)
   Genes: WGK_RS06295 or WP_000246149.1

4. 4-(cytidine 5-diphospho)-2-C-methyl-D-erythritol kinase, EC 2.7.1.148
   4-(cytidine 5-diphospho)-2-C-methyl-D-erythritol + ATP -> 2-phospho-4-(cytidine 5-diphospho)-2-C-methyl-D-erythritol + ADP + H+  (cytosol)
   Genes: WGK_RS13660

5. 2-C-methyl-D-erythritol 2,4-cyclodiphosphate synthase, EC 4.6.1.12
   2-phospho-4-(cytidine 5-diphospho)-2-C-methyl-D-erythritol -> 2-C-methyl-D-erythritol 2,4-cyclodiphosphate + CMP  (cytosol)
   Genes: WP_001219237.1 or WGK_RS06300

6. 2C-methyl-D-erythritol 2,4 cyclodiphosphate dehydratase, EC 1.17.7.1
   2-C-methyl-D-erythritol 2,4-cyclodiphosphate + NADH -> 1-hydroxy-2-methyl-2-(E)-butenyl 4-diphosphate + H2O + NAD+  (cytosol)
   Genes: WGK_RS07485

7. 1-hydroxy-2-methyl-2-(E)-butenyl 4-diphosphate reductase (dmpp), EC 1.17.1.2
   1-hydroxy-2-methyl-2-(E)-butenyl 4-diphosphate + H+ + NADH -> Dimethylallyl diphosphate + H2O + NAD+  (cytosol)
   Genes: WGK_RS19790 or WP_001166398.1

8. Dimethylallyl-diphosphate:aspulvinone-E dimethylallyltransferase
   Aspulvinone E + 2 Dimethylallyl diphosphate <-> Aspulvinone H + 2 Diphosphate  (cytosol)
   Genes: WGK_RS21685

9. 4-hydroxy-3-methylbut-2-enyl diphosphate reductase (NADP), reversible, EC 1.17.1.2
   1-hydroxy-2-methyl-2-(E)-butenyl 4-diphosphate + H+ + NADPH <-> Dimethylallyl diphosphate + H2O + NADP+  (cytosol)
   Genes: WGK_RS19790 or WP_001166398.1

10. dimethylallyl-diphosphate:leachianone-G 2-dimethylallyltransferase
   Dimethylallyl diphosphate + Leachianone G <-> Diphosphate + Sophoraflavanone G  (cytosol)
   Genes: WGK_RS20965

11. dimethylallyl-diphosphate:naringenin 8-dimethylallyltransferase
   Dimethylallyl diphosphate + Naringenin <-> Flavaprenin + Diphosphate  (cytosol)
   Genes: WP_001305044.1 or WGK_RS00235

12. 1-hydroxy-2-methyl-2-(E)-butenyl 4-diphosphate reductase (ipdp), EC 1.17.1.2
   1-hydroxy-2-methyl-2-(E)-butenyl 4-diphosphate + H+ + NADH -> H2O + Isopentenyl diphosphate + NAD+  (cytosol)
   Genes: WP_001166398.1 or WGK_RS19790

13. geranylgeranyltranstransferase, EC 2.5.1.81
   2-trans,6-trans,10-trans-geranylgeranyl diphosphate(3-) + Isopentenyl diphosphate -> all-trans-Pentaprenyl diphosphate + Diphosphate  (cytosol)
   Genes: WGK_RS04020

14. trans-pentaprenyltranstransferase, EC 2.5.1.90
   Isopentenyl diphosphate + all-trans-Pentaprenyl diphosphate -> all-trans-Hexaprenyl diphosphate + Diphosphate  (cytosol)
   Genes: WGK_RS04020

15. trans-hexaprenyltranstransferase, EC 2.5.1.30
   all-trans-Hexaprenyl diphosphate + Isopentenyl diphosphate -> all-trans-Heptaprenyl diphosphate + Diphosphate  (cytosol)
   Genes: WGK_RS04020

16. all-trans-Heptaprenyltransferase, EC 2.5.1.90
   all-trans-Heptaprenyl diphosphate + Isopentenyl diphosphate -> all-trans-Octaprenyl diphosphate + Diphosphate  (cytosol)
   Genes: WGK_RS04020

17. prenyl transferase, EC 2.5.1.30
   Farnesyl diphosphate + 4 Isopentenyl diphosphate -> all-trans-Heptaprenyl diphosphate + 4 Diphosphate  (cytosol)

18. isopentenyl-diphosphateNAD(P)+ oxidoreductase, EC 1.17.1.2
   1-hydroxy-2-methyl-2-(E)-butenyl 4-diphosphate + H+ + NADPH -> H2O + Isopentenyl diphosphate + NADP+  (cytosol)
   Genes: WP_001166398.1 or WGK_RS19790

19. S-prenyl-L-cysteine:oxygen oxidoreductase
   H2O + O2 + Prenyl-L-cysteine -> L-cysteine + Hydrogen peroxide + Prenal  (cytosol)
   Genes: WP_001305659.1

20. solanesyl-diphosphate:4-hydroxybenzoate nonaprenyltransferase
   4-hydroxybenzoate + all-trans-Nonaprenyl diphosphate; solanesyl diphosphate <-> Nonaprenyl-4-hydroxybenzoate + Diphosphate  (cytosol)
   Genes: WGK_RS21685